GCF_051064475.1 (pascalaldo/bigg_models_data): Cofactor and Prosthetic Group Metabolism
Organism: an organism or community that the file does not name
12 reactions and 15 genes.
The model file names no subsystems; reactions are grouped by the subsystem or pathway that their identifiers have in BiGG, VMH, KEGG or MetaCyc, so a group may be only a fragment of its pathway.

1. Aminopyrimidine aminohydrolase (AMPAH)
   H2O + Thiamin => 4-Amino-5-hydroxymethyl-2-methylpyrimidine + 4-Methyl-5-(2-hydroxyethyl)-thiazole + H+  (cytosol)

2. ATP:GTP 3'-diphosphotransferase (GTPDPK_1), EC 2.7.6.5
   ATP + GTP => AMP + Guanosine 3'-diphosphate 5'-triphosphate + H+  (cytosol)
   Genes: CLOINNGCF_051064475_09410

3. 6-hydroxymethyl-dihydropterin pyrophosphokinase (HPPK2_1)
   6-hydroxymethyl dihydropterin + ATP => 6-hydroxymethyl-dihydropterin pyrophosphate + AMP + H+  (cytosol)

4. NAD kinase (NADK_1)
   ATP + NAD+ => ADP + NADP+ + H+  (cytosol)
   Genes: CLOINNGCF_051064475_07585

5. Purine-nucleoside phosphorylase (PNP_1)
   Phosphate + N Ribosylnicotinamide <=> Nicotinamide + Alpha-D-Ribose 1-phosphate + H+  (cytosol)
   Genes: CLOINNGCF_051064475_10285

6. Staphyloferrin A Mediated Iron Acquisition (SMIA1)
   Fe2+ + Staphyloferrin A <=> Iron bound extracellular staphyloferrin A  (extracellular space)
   Genes: CLOINNGCF_051064475_11370

7. Staphyloferrin B Mediated Iron Acquisition (SMIB1)
   Fe2+ + Staphyloferrin B <=> Iron bound extracellular staphyloferrin B  (extracellular space)
   Genes: CLOINNGCF_051064475_11370

8. Hydrogen peroxide reductase (thioredoxin) (THIORDXi), EC 1.11.1.15, 1.11.1.16
   Hydrogen peroxide + Reduced thioredoxin => 2 H2O + Oxidized thioredoxin  (cytosol)
   Genes: CLOINNGCF_051064475_08515 or CLOINNGCF_051064475_15560 or CLOINNGCF_051064475_16255 or CLOINNGCF_051064475_18555 or (CLOINNGCF_051064475_04585 and CLOINNGCF_051064475_18555) or (CLOINNGCF_051064475_09860 and CLOINNGCF_051064475_18555) or (CLOINNGCF_051064475_11295 and CLOINNGCF_051064475_16255) or (CLOINNGCF_051064475_11915 and CLOINNGCF_051064475_18555) or (CLOINNGCF_051064475_15560 and CLOINNGCF_051064475_18555)

9. Thiazole phosphate synthesis (THZPSN_1)
   ATP + L-Cysteine + 1-deoxy-D-xylulose 5-phosphate + L-Tyrosine => 4-Hydroxy-benzyl alcohol + 4-Methyl-5-(2-phosphoethyl)-thiazole + L-Alanine + AMP + CO2 + H2O + Diphosphate + H+  (cytosol)
   Genes: CLOINNGCF_051064475_11020

10. Thiamine diphosphokinase (TMDPK_1)
   ATP + Thiamin => AMP + Thiamine diphosphate + H+  (cytosol)
   Genes: CLOINNGCF_051064475_23870

11. GcvH-L complex ADP ribosylation (GCVHADPr)
   N-Lipoyl gcvh-L protein + NAD+ => N-Lipoyl ADP-ribose gcvh-L protein + Nicotinamide  (cytosol)

12. GcvH-L complex reverse ADP ribosylation (GCVHRADPr)
   N-Lipoyl ADP-ribose gcvh-L protein + H2O => ADPribose + N-Lipoyl gcvh-L protein + H+  (cytosol)
   Genes: CLOINNGCF_051064475_17870